One subsystem of AGORA2 Bifidobacterium longum subsp longum 35B, a genome-scale metabolic model of Bifidobacterium longum subsp longum 35B, version 2.01: 5 reactions and 4 genes.

1. O-Acylcarnitine acylhydrolase
   H2O + O-Acylcarnitine <=> R total + L-Carnitine + H+  (cytosol)
   Genes: WP_007056307.1

2. Acetyl Coenzyme A Acp Transacylase, EC 2.3.1.38
   acyl carrier protein + Acetyl-CoA <=> Acetyl-ACP + CoA  (cytosol)

3. (3S)-3-Hydroxyacyl-CoA:NAD+ oxidoreductase
   (S)-3-Hydroxyacyl-CoA + NAD+ <=> 3-Oxoacyl-CoA + H+ + NADH  (cytosol)
   Genes: WP_012471763.1

4. Malonyl Coenzyme A-Acp Transacylase, EC 2.3.1.85
   acyl carrier protein + Malonyl-CoA <=> CoA + Malonyl-[acyl-carrier protein]  (cytosol)

5. Palmitoyl-CoA:retinol O-acyltransferase
   O2 + Palmitoyl-CoA (n-C16:0CoA) + All-trans-Retinol => Retinyl Palmitate + CoA + H2O  (cytosol)
   Genes: HMPREF1314_RS02600 or WP_007052029.1

Subsystem: Fatty acid oxidation